Cardiolipin Biosynthesis CL(18:1(9Z)/16:0/22:6(4Z,7Z,10Z,13Z,16Z,19Z)/16:0) (SMP0079117, PW080133)

Organism: Bos taurus
Category: Metabolic

Description:
Cardiolipin (CL) is an important component of the inner mitochondrial membrane where it constitutes about 20% of the total lipid composition. It is essential for the optimal function of numerous enzymes that are involved in mitochondrial energy metabolism. (Wikipedia) Cardiolipin biosynthesis occurs mainly in the mitochondria, but there also exists an alternative synthesis route for CDP-diacylglycerol that takes place in the endoplasmic reticulum. This second route may supplement this pathway. All membrane-localized enzymes are coloured dark green in the image. First, dihydroxyacetone phosphate (or glycerone phosphate) from glycolysis is used by the cytosolic enzyme glycerol-3-phosphate dehydrogenase [NAD(+)] to synthesize sn-glycerol 3-phosphate. Second, the mitochondrial outer membrane enzyme glycerol-3-phosphate acyltransferase esterifies an acyl-group to the sn-1 position of sn-glycerol 3-phosphate to form 1-acyl-sn-glycerol 3-phosphate (lysophosphatidic acid or LPA). Third, the enzyme 1-acyl-sn-glycerol-3-phosphate acyltransferase converts LPA into phosphatidic acid (PA or 1,2-diacyl-sn-glycerol 3-phosphate) by esterifying an acyl-group to the sn-2 position of the glycerol backbone. PA is then transferred to the inner mitochondrial membrane to continue cardiolipin synthesis. Fourth, magnesium-dependent phosphatidate cytidylyltransferase catalyzes the conversion of PA into CDP-diacylglycerol. Fifth, CDP-diacylglycerol--glycerol-3-phosphate 3-phosphatidyltransferase synthesizes phosphatidylglycerophosphate (PGP). Sixth, phosphatidylglycerophosphatase and protein-tyrosine phosphatase dephosphorylates PGP to form phosphatidylglycerol (PG). Last, cardiolipin synthase catalyzes the synthesis of cardiolipin by transferring a phosphatidyl group from a second CDP-diacylglycerol to PG. It requires a divalent metal cation cofactor.

Steps:
1. NADH + Dihydroxyacetone phosphate + Hydrogen Ion => NAD + Glycerol 3-phosphate; catalyst: Glycerol-3-phosphate dehydrogenase [NAD(+)], cytoplasmic (GPD1)
2. Oleoyl-CoA + Glycerol 3-phosphate => Coenzyme A + LPA(18:1(9Z)/0:0); catalyst: Dihydroxyacetone phosphate acyltransferase (GNPAT)
3. LPA(18:1(9Z)/0:0) + Palmityl-CoA => Coenzyme A + PA(18:1(9Z)/16:0); catalyst: 1-acyl-sn-glycerol-3-phosphate acyltransferase delta (AGPAT4)
4. Transport: PA(18:1(9Z)/16:0) [Mitochondrial Outer Membrane] => PA(18:1(9Z)/16:0) [Mitochondrial Inner Membrane]
5. PA(18:1(9Z)/16:0) + Cytidine triphosphate => CDP-DG(18:1(9Z)/16:0) + Pyrophosphate; catalyst: Phosphatidate cytidylyltransferase 2 (CDS2); EC 2.7.7.41
6. CDP-DG(18:1(9Z)/16:0) + Glycerol 3-phosphate => Cytidine monophosphate + PGP(18:1(9Z)/16:0); catalyst: CDP-diacylglycerol--glycerol-3-phosphate 3-phosphatidyltransferase, mitochondrial (PGS1); EC 2.7.8.5
7. PGP(18:1(9Z)/16:0) + Water => PG(18:1(9Z)/16:0) + Phosphate; catalyst: Protein tyrosine phosphatase, mitochondrial 1 (PTPMT1)
8. PG(18:1(9Z)/16:0) + CDP-DG(22:6(4Z,7Z,10Z,13Z,16Z,19Z)/16:0) => Cytidine monophosphate + CL(18:1(9Z)/16:0/22:6(4Z,7Z,10Z,13Z,16Z,19Z)/16:0); catalyst: CRLS1 protein (CRLS1)

Linked pathways:
Glycolysis via Dihydroxyacetone phosphate

Proteins:
Glycerol-3-phosphate dehydrogenase [NAD(+)], cytoplasmic (GPD1, Q5EA88); Phosphatidate cytidylyltransferase 2 (CDS2, A0JNC1); Dihydroxyacetone phosphate acyltransferase (GNPAT, A4IF87); CDP-diacylglycerol--glycerol-3-phosphate 3-phosphatidyltransferase, mitochondrial (PGS1, Q2KJ28); CRLS1 protein (CRLS1, A5PJS7); Protein tyrosine phosphatase, mitochondrial 1 (PTPMT1, Q2NKZ7); 1-acyl-sn-glycerol-3-phosphate acyltransferase delta (AGPAT4, Q5E9R2)

Metabolites:
CDP-DG(18:1(9Z)/16:0); CDP-DG(22:6(4Z,7Z,10Z,13Z,16Z,19Z)/16:0); CL(18:1(9Z)/16:0/22:6(4Z,7Z,10Z,13Z,16Z,19Z)/16:0); Coenzyme A; Cytidine monophosphate; Cytidine triphosphate; Dihydroxyacetone phosphate; Glycerol 3-phosphate; Hydrogen Ion; LPA(18:1(9Z)/0:0); NAD; NADH; Oleoyl-CoA; PA(18:1(9Z)/16:0); PG(18:1(9Z)/16:0); PGP(18:1(9Z)/16:0); Palmityl-CoA; Phosphate; Pyrophosphate; Water